One subsystem of AGORA2 Lactobacillus acidipiscis DSM 15836, a genome-scale metabolic model of Lactobacillus acidipiscis DSM 15836, version 2.01: 3 reactions and 5 genes.
Reactions are grouped by the subsystem they have in other AGORA2 strains.

reaction | equation | compartment | EC | gene rule | PMID
2-Oxobutanoate formate lyase | 2-Oxobutanoate + CoA => Formate + Propanoyl-CoA | cytoplasm | 2.3.1.54 | FC65_RS06540 or FC65_RS09705 | -
Phosphate acetyltransferase | phosphate + Propanoyl-CoA => CoA + Propanoyl phosphate | cytoplasm | 2.3.1.8 | FC65_RS05155 | -
Propionate kinase | ADP + Propanoyl phosphate <=> ATP + Propionate | cytoplasm | 2.7.2.1 | FC65_RS05055 or FC65_RS04130 | -

Genes: FC65_RS06540, FC65_RS09705, FC65_RS05055, FC65_RS04130, FC65_RS05155

Subsystem: Propanoate metabolism